One subsystem of Diaphorobacter-nitroreducens (paromita98/RECONSTRUCTION-OF-GENOME-SCALE-METABOLIC-MODEL), a genome-scale metabolic model of Diaphorobacter nitroreducens: 27 reactions and 5 genes.

- H2O + AMP → Phosphate + Adenosine in the cytosol. Adenosine 5'-monophosphate phosphohydrolase (EC 3.1.3.5), encoded by NZ_CP016278_1_2054759_2054055 or NZ_CP016278_1_2476972_2475212. KEGG R00183; MetaNetX MNXR102037.
- Phosphate + Adenosine ⇌ Adenine + Ribose 1-phosphate in the cytosol. Adenosine:phosphate alpha-D-ribosyltransferase (EC 2.4.2.1), encoded by NZ_CP016278_1_1260045_1259230 or NZ_CP016278_1_556002_555688. KEGG R01561; MetaNetX MNXR103343.
- Phosphate + Deoxyadenosine ⇌ Adenine + deoxyribose-1-phosphate in the cytosol. Deoxyadenosine:orthophosphate ribosyltransferase (EC 2.4.2.1), encoded by NZ_CP016278_1_1260045_1259230 or NZ_CP016278_1_556002_555688. KEGG R02557; MetaNetX MNXR103344.
- Phosphate + Deoxyguanosine ⇌ Guanine + deoxyribose-1-phosphate in the cytosol. Deoxyguanosine:orthophosphate ribosyltransferase (EC 2.4.2.1), encoded by NZ_CP016278_1_1260045_1259230 or NZ_CP016278_1_556002_555688. KEGG R01969; MetaNetX MNXR103346.
- H2O + H+ + Guanine → NH3 + XAN in the cytosol. Guanine aminohydrolase (EC 3.5.4.3), encoded by NZ_CP016278_1_2092509_2091256. KEGG R01676; MetaNetX MNXR100464.
- Phosphate + Guanosine ⇌ Ribose 1-phosphate + Guanine in the cytosol. guanosine:phosphate alpha-D-ribosyltransferase (EC 2.4.2.1), encoded by NZ_CP016278_1_1260045_1259230 or NZ_CP016278_1_556002_555688. KEGG R02147; MetaNetX MNXR103345.
- Phosphate + Inosine ⇌ Ribose 1-phosphate + HYXN in the cytosol. inosine:phosphate alpha-D-ribosyltransferase (EC 2.4.2.1), encoded by NZ_CP016278_1_1260045_1259230 or NZ_CP016278_1_556002_555688. KEGG R01863; MetaNetX MNXR103347.
- Phosphate + Deoxyinosine ⇌ HYXN + deoxyribose-1-phosphate in the cytosol. Deoxyinosine:orthophosphate ribosyltransferase (EC 2.4.2.1), encoded by NZ_CP016278_1_1260045_1259230 or NZ_CP016278_1_556002_555688. KEGG R02748; MetaNetX MNXR103348.
- Phosphate + Deoxyuridine ⇌ Uracil + deoxyribose-1-phosphate in the cytosol. deoxyuridine:orthophosphate 2-deoxy-D-ribosyltransferase (EC 2.4.2.1), encoded by NZ_CP016278_1_1260045_1259230 or NZ_CP016278_1_556002_555688. KEGG R02484; MetaNetX MNXR97818.
- Phosphate + Nebularine ⇌ Ribose 1-phosphate + Purine in the cytosol. purine-nucleoside:phosphate ribosyltransferase (EC 2.4.2.1), encoded by NZ_CP016278_1_1260045_1259230 or NZ_CP016278_1_556002_555688. KEGG R08368; MetaNetX MNXR103350.
- H2O + CMP → Phosphate + Cytidine in the cytosol. Cytidine-5'-monophosphate phosphohydrolase (EC 3.1.3.5), encoded by NZ_CP016278_1_2054759_2054055 or NZ_CP016278_1_2476972_2475212. KEGG R00511; MetaNetX MNXR102034.
- H2O + UMP → Phosphate + Uridine in the cytosol. Uridine 5'-monophosphate phosphohydrolase (EC 3.1.3.5), encoded by NZ_CP016278_1_2054759_2054055 or NZ_CP016278_1_2476972_2475212. KEGG R00963; MetaNetX MNXR102032.
- H2O + IMP → Phosphate + Inosine in the cytosol. Inosine 5'-monophosphate phosphohydrolase (EC 3.1.3.5), encoded by NZ_CP016278_1_2054759_2054055 or NZ_CP016278_1_2476972_2475212. KEGG R01126; MetaNetX MNXR102030.
- H2O + GMP → Phosphate + Guanosine in the cytosol. Guanosine 5'-monophosphate phosphohydrolase (EC 3.1.3.5), encoded by NZ_CP016278_1_2054759_2054055 or NZ_CP016278_1_2476972_2475212. KEGG R01227; MetaNetX MNXR100381.
- H2O + dTMP → Phosphate + Thymidine in the cytosol. Thymidylate 5'-phosphohydrolase (EC 3.1.3.5), encoded by NZ_CP016278_1_2054759_2054055 or NZ_CP016278_1_2476972_2475212. KEGG R01569; MetaNetX MNXR102035.
- H2O + dCMP → Phosphate + Deoxycytidine in the cytosol. 2'-Deoxycytidine 5'-monophosphate phosphohydrolase (EC 3.1.3.5), encoded by NZ_CP016278_1_2054759_2054055 or NZ_CP016278_1_2476972_2475212. KEGG R01664; MetaNetX MNXR102033.
- H2O + dGMP → Phosphate + Deoxyguanosine in the cytosol. 2'-Deoxyguanosine 5'-monophosphate phosphohydrolase (EC 3.1.3.5), encoded by NZ_CP016278_1_2054759_2054055 or NZ_CP016278_1_2476972_2475212. KEGG R01968; MetaNetX MNXR102038.
- H2O + dAMP → Phosphate + Deoxyadenosine in the cytosol. 2'-Deoxyadenosine 5'-monophosphate phosphohydrolase (EC 3.1.3.5), encoded by NZ_CP016278_1_2054759_2054055 or NZ_CP016278_1_2476972_2475212. KEGG R02088; MetaNetX MNXR102036.
- H2O + dUMP → Phosphate + Deoxyuridine in the cytosol. 2'-Deoxyuridine 5'-monophosphate phosphohydrolase (EC 3.1.3.5), encoded by NZ_CP016278_1_2054759_2054055 or NZ_CP016278_1_2476972_2475212. KEGG R02102; MetaNetX MNXR102028.
- H2O + Nicotinamide ribonucleotide → Phosphate + N-Ribosylnicotinamide in the cytosol. Nicotinamide ribonucleotide phosphohydrolase (EC 3.1.3.5), encoded by NZ_CP016278_1_2054759_2054055 or NZ_CP016278_1_2476972_2475212. KEGG R02323; MetaNetX MNXR101970.
- Phosphate + N-Ribosylnicotinamide → H+ + Nicotinamide + Ribose 1-phosphate in the cytosol. N-Ribosylnicotinamide:orthophosphate ribosyltransferase (EC 2.4.2.1), encoded by NZ_CP016278_1_1260045_1259230 or NZ_CP016278_1_556002_555688. KEGG R02294; MetaNetX MNXR103048.
- H2O + XMP → Phosphate + Xanthosine in the cytosol. Xanthosine 5'-phosphate phosphohydrolase (EC 3.1.3.5), encoded by NZ_CP016278_1_2054759_2054055 or NZ_CP016278_1_2476972_2475212. KEGG R02719; MetaNetX MNXR102029.
- Phosphate + Xanthosine → Ribose 1-phosphate + XAN in the cytosol. Xanthosine:orthophosphate ribosyltransferase (EC 2.4.2.1), encoded by NZ_CP016278_1_1260045_1259230 or NZ_CP016278_1_556002_555688. KEGG R02297; MetaNetX MNXR103349.
- H2O + Nicotinate ribonucleotide → Phosphate + Nicotinate D-ribonucleoside in the cytosol. Nicotinate D-ribonucleotide phosphohydrolase (EC 3.1.3.5), encoded by NZ_CP016278_1_2054759_2054055 or NZ_CP016278_1_2476972_2475212. KEGG R03346; MetaNetX MNXR102027.
- Phosphate + Nicotinate D-ribonucleoside → H+ + Ribose 1-phosphate + Niacin in the cytosol. Nicotinate D-ribonucleoside:orthophosphate ribosyltransferase (EC 2.4.2.1), encoded by NZ_CP016278_1_1260045_1259230 or NZ_CP016278_1_556002_555688. KEGG R02295; MetaNetX MNXR102011.
- H2O + 5'-Ribonucleotide → Phosphate + H+ + Ribonucleoside in the cytosol. 5'-ribonucleotide phosphohydrolase (EC 3.1.3.5), encoded by NZ_CP016278_1_2054759_2054055 or NZ_CP016278_1_2476972_2475212. KEGG R07297; MetaNetX MNXR110972.
- H2O + dIMP → Phosphate + Deoxyinosine in the cytosol. 5'-nucleotidase (dIMP) (EC 3.1.3.5), encoded by NZ_CP016278_1_2054759_2054055 or NZ_CP016278_1_2476972_2475212.

Genes: NZ_CP016278_1_2054759_2054055, NZ_CP016278_1_2476972_2475212, NZ_CP016278_1_1260045_1259230, NZ_CP016278_1_556002_555688, NZ_CP016278_1_2092509_2091256

Subsystem: guanosine nucleotides degradation III